Clostridium difficile 630 (csbl/Jenior_CdifficileGENRE_2021): Pentose phosphate pathway
Organism: Clostridioides difficile 630
7 reactions and 12 genes.
The model file names no subsystems; reactions are grouped by the subsystem or pathway that their identifiers have in BiGG, VMH, KEGG or MetaCyc, so a group may be only a fragment of its pathway.

- deoxyribose-1-phosphate -> deoxyribose-5-phosphate in the cytosol. 2-Deoxy-D-ribose 1-phosphate 1,5-phosphomutase (EC 5.4.2.7), encoded by 272563.8.peg.1282.
- deoxyribose-5-phosphate -> Acetaldehyde + Glyceraldehyde3-phosphate in the cytosol. 2-deoxy-D-ribose-5-phosphate acetaldehyde-lyase (D-glyceraldehyde-3-phosphate-forming) (EC 4.1.2.4), encoded by 272563.8.peg.1574.
- Glyceraldehyde3-phosphate + Sedoheptulose7-phosphate -> D-fructose-6-phosphate + D-Erythrose4-phosphate in the cytosol. sedoheptulose-7-phosphate:D-glyceraldehyde-3-phosphate glyceronetransferase (EC 2.2.1.2), encoded by 272563.8.peg.2218 or 272563.8.peg.2446 or 272563.8.peg.3250.
- Ribose 1-phosphate -> ribose-5-phosphate in the cytosol. D-Ribose 1,5-phosphomutase (EC 5.4.2.2, 5.4.2.7), no gene assigned.
- ribose-5-phosphate + D-Xylulose5-phosphate -> Glyceraldehyde3-phosphate + Sedoheptulose7-phosphate in the cytosol. Sedoheptulose-7-phosphate:D-glyceraldehyde-3-phosphate glycolaldehyde transferase (EC 2.2.1.1), encoded by (272563.8.peg.3625 or 272563.8.peg.2439) and (272563.8.peg.2438 or 272563.8.peg.3624).
- ribose-5-phosphate -> D-Ribulose5-phosphate in the cytosol. D-ribose-5-phosphate aldose-ketose-isomerase (EC 5.3.1.6), no gene assigned.
- D-Ribulose5-phosphate -> D-Xylulose5-phosphate in the cytosol. D-Ribulose-5-phosphate 3-epimerase (EC 5.1.3.1), encoded by 272563.8.peg.2436 or 272563.8.peg.2699 or 272563.8.peg.3253.

Genes: 272563.8.peg.2436, 272563.8.peg.2699, 272563.8.peg.3253, 272563.8.peg.2218, 272563.8.peg.2446, 272563.8.peg.3250, 272563.8.peg.1282, 272563.8.peg.1574, 272563.8.peg.3625, 272563.8.peg.2439, 272563.8.peg.2438, 272563.8.peg.3624